AGORA2 Salmonella enterica subsp enterica serovar Gallinarum str 287 91: Nucleotide sugar metabolism
Organism: Salmonella enterica subsp enterica serovar Gallinarum str 287 91
6 reactions and 16 genes.

- D-Glucose 1-phosphate + GTP + H+ => GDP-glucose + Diphosphate in the cytosol. GTP:alpha-D-glucose-1-phosphate guanylyltransferase, encoded by SG_RS04710 or WP_000011576.1.
- CDP-3,6-dideoxy-D-glucose <=> CDP-3,6-dideoxy-D-mannose in the cytosol. CDP-3,6-dideoxy-D-glucose 2-epimerase, encoded by WP_000866684.1 or SG_RS17855.
- ADP + D-Glucose 1-phosphate + H+ <=> ADP alpha-D-glucoside(2-) + phosphate in the cytosol. ADP:glucose-1-phosphate adenylyltransferase, encoded by WP_001092262.1.
- dTTP + D-Glucose 1-phosphate + H+ => dTDP-glucose(2-) + Diphosphate in the cytosol. Glucose-1-Phosphate Thymidylyltransferase (EC 2.7.7.24), encoded by SG_RS17840 or WP_000676080.1 or WP_000857535.1 or SG_RS10735.
- dTDP-glucose(2-) => dTDP-4-dehydro-6-deoxy-alpha-D-glucose(2-) + H2O in the cytosol. DTDPglucose 4, 6-Dehydratase (EC 4.2.1.46), encoded by WP_000822159.1 or SG_RS10700 or SG_RS10745 or SG_RS17845 or WP_000697846.1.
- ATP + alpha-D-Ribose 5-phosphate <=> ADP + H+ + D-Ribose 1,5-bisphosphate in the cytosol. ATP:D-ribose-5-phosphate 1-phosphotransferase, encoded by SG_RS06930 or WP_000068095.1.

Genes: SG_RS04710, WP_000011576.1, WP_000866684.1, SG_RS17855, WP_001092262.1, SG_RS17840, WP_000676080.1, WP_000857535.1, SG_RS10735, SG_RS06930, WP_000068095.1, WP_000822159.1, SG_RS10700, SG_RS10745, SG_RS17845, WP_000697846.1